# Cardiolipin Biosynthesis CL(10:0/11:0/i-12:0/25:0) (SMP0176240, PW177932)

Organism: Homo sapiens
Category: Metabolic

## Summary
Cardiolipin (CL) is an important component of the inner mitochondrial membrane where it constitutes about 20% of the total lipid composition. It is essential for the optimal function of numerous enzymes that are involved in mitochondrial energy metabolism (Wikipedia). Cardiolipin biosynthesis occurs mainly in the mitochondria, but there also exists an alternative synthesis route for CDP-diacylglycerol that takes place in the endoplasmic reticulum. This second route may supplement this pathway. All membrane-localized enzymes are coloured dark green in the image. First, dihydroxyacetone phosphate (or glycerone phosphate) from glycolysis is used by the cytosolic enzyme glycerol-3-phosphate dehydrogenase [NAD(+)] to synthesize sn-glycerol 3-phosphate. Second, the mitochondrial outer membrane enzyme glycerol-3-phosphate acyltransferase esterifies an acyl-group to the sn-1 position of sn-glycerol 3-phosphate to form 1-acyl-sn-glycerol 3-phosphate (lysophosphatidic acid or LPA). Third, the enzyme 1-acyl-sn-glycerol-3-phosphate acyltransferase converts LPA into phosphatidic acid (PA or 1,2-diacyl-sn-glycerol 3-phosphate) by esterifying an acyl-group to the sn-2 position of the glycerol backbone. PA is then transferred to the inner mitochondrial membrane to continue cardiolipin synthesis. Fourth, magnesium-dependent phosphatidate cytidylyltransferase catalyzes the conversion of PA into CDP-diacylglycerol. Fifth, CDP-diacylglycerol--glycerol-3-phosphate 3-phosphatidyltransferase synthesizes phosphatidylglycerophosphate (PGP). Sixth, phosphatidylglycerophosphatase and protein-tyrosine phosphatase dephosphorylates PGP to form phosphatidylglycerol (PG). Last, cardiolipin synthase catalyzes the synthesis of cardiolipin by transferring a phosphatidyl group from a second CDP-diacylglycerol to PG. It requires a divalent metal cation cofactor.

## Reactions among these elements
1. Dihydroxyacetone phosphate + NADH => Glycerol 3-phosphate + NAD; enzyme: Glycerol-3-phosphate dehydrogenase [NAD(+)], cytoplasmic (GPD1)
2. Decanoyl-CoA + Glycerol 3-phosphate => Coenzyme A + LysoPA(10:0/0:0); enzyme: Glycerol-3-phosphate acyltransferase (GPAM), glycerol-3-phosphate acyltransferase

## Proteins
Glycerol-3-phosphate dehydrogenase [NAD(+)], cytoplasmic (GPD1, P21695); 1-Acyl-sn-glycerol-3-phosphate acyltransferase epsilon (AGPAT5, Q9NUQ2); Phosphatidate cytidylyltransferase 2 (CDS2, O95674); CDP-diacylglycerol--glycerol-3-phosphate 3-phosphatidyltransferase, mitochondrial (PGS1, Q32NB8); Phosphatidylglycerophosphatase and protein-tyrosine phosphatase 1 (PTPMT1, Q8WUK0); Cardiolipin synthase (CRLS1, Q9UJA2); Glycerol-3-phosphate acyltransferase

## Genes in the diagram
GPAM

## Metabolites
Coenzyme A; Cytidine monophosphate; Cytidine triphosphate; Decanoyl-CoA; Dihydroxyacetone phosphate; Glycerol 3-phosphate; Hydrogen Ion; LysoPA(10:0/0:0); NAD; NADH; PG(16:0/16:0); Phosphate; Pyrophosphate; Undecanoyl-CoA; Water

## References
PMID 16678169, PMID 21173190, PMID 22409430, PMID 18238778, PMID 16460752, PMID 24549054, PMID 7772607, PMID 14702039, PMID 17974005